Biosynthesis of unsaturated fatty acids in Zunongwangia profunda (strain DSM 18752 / CCTCC AB 206139 / SM-A87)
Subsystem of Path2Models BMID000000141111, a genome-scale metabolic model of Zunongwangia profunda (strain DSM 18752 / CCTCC AB 206139 / SM-A87). It holds 10 reactions and 10 genes.
The model assigns no subsystems; reactions are grouped by the KEGG pathway of their KEGG reaction, so a group may be only a fragment of its pathway. Arrows are two-way because the pipeline did not curate directions.

1. Acyl-[acyl-carrier-protein],hydrogen-donor:oxygen oxidoreductase, EC 1.14.19.2
   Oleoyl-[acyl-carrier protein] + 2 H2O + an oxidized electron acceptor <=> Octadecanoyl-[acyl-carrier protein] + AH2 + dioxygen  (intracellular)
   Genes: ZPR_RS01480 [ZPR_0309]
   KEGG R03370

2. R07765, EC 1.3.1.93
   H(+) + NADH(2-) + (2E)-Octadecenoyl-[acp] <=> Octadecanoyl-[acyl-carrier protein] + NAD(+)  (intracellular)
   Genes: ZPR_RS15370 [ZPR_3242] or ZPR_RS13840 [ZPR_2920]
   KEGG R07765

3. steroyl-CoA,hydrogen-donor:oxygen oxidoreductase, EC 1.14.19.1
   2 H(+) + 2 ferrocytochrome b5 + stearoyl-CoA(4-) + dioxygen <=> 2 ferricytochrome b5 + 2 H2O + oleoyl-CoA(4-)  (intracellular)
   Genes: ZPR_RS01480 [ZPR_0309]
   KEGG R02222

4. Oleoyl-CoA hydrolase, EC 3.1.2.-, 3.1.2.2, 3.1.2.20
   H2O + oleoyl-CoA(4-) <=> H(+) + CoA + oleate  (intracellular)
   Genes: ZPR_RS09195 [ZPR_1938]
   KEGG R08176

5. R07764, EC 4.2.1.134
   H2O + (2E)-Octadecenoyl-[acp] <=> 3-Hydroxyoctadecanoyl-[acp]  (intracellular)
   Genes: ZPR_RS13115 [ZPR_2764]
   KEGG R07764

6. R07763, EC 1.1.1.100
   H(+) + 3-Oxostearoyl-[acp] + NADPH <=> 3-Hydroxyoctadecanoyl-[acp] + NADP(+)  (intracellular)
   Genes: fabG [ZPR_2378] or fabG [ZPR_2775] or ZPR_RS20625 [ZPR_4360]
   KEGG R07763

7. R07759, EC 1.1.1.-, 1.1.1.211, 1.1.1.330
   H(+) + 3-oxooctadecanoyl-CoA(4-) + NADPH <=> 3-hydroxyoctadecanoyl-CoA(4-) + NADP(+)  (intracellular)
   Genes: fabG [ZPR_2378] or fabG [ZPR_2775] or ZPR_RS20625 [ZPR_4360]
   KEGG R07759

8. R07762, EC 2.3.1.179, 2.3.1.199, 2.3.1.41
   CO(2) + 3-Oxostearoyl-[acp] + holo-[acyl-carrier protein] <=> carboxyacetyl-[acyl-carrier protein] + palmitoyl-[acyl-carrier protein]  (intracellular)
   Genes: fabF [ZPR_0279] or ZPR_RS13150 [ZPR_2771]
   KEGG R07762

9. Stearoyl-CoA hydrolase, EC 3.1.2.2, 3.1.2.20
   H2O + stearoyl-CoA(4-) <=> H(+) + CoA + stearate  (intracellular)
   Genes: ZPR_RS09195 [ZPR_1938]
   KEGG R08174

10. Palmitoyl-CoA hydrolase, EC 3.1.2.2, 3.1.2.22
   H2O + palmitoyl-CoA <=> H(+) + palmitate + CoA  (intracellular)
   Genes: ZPR_RS09195 [ZPR_1938] or ZPR_RS11735 [ZPR_2471]
   KEGG R01274

Genes: ZPR_RS01480, ZPR_RS15370, ZPR_RS13840, ZPR_RS13115, fabF, ZPR_RS13150, fabG, ZPR_RS20625, ZPR_RS09195, ZPR_RS11735